Path2Models BMID000000140214: Vitamin B6 metabolism
Organism: Sulfurihydrogenibium azorense (strain Az-Fu1 / DSM 15241 / OCM 825)
8 reactions and 8 genes.
The model assigns no subsystems; reactions are grouped by the KEGG pathway of their KEGG reaction, so a group may be only a fragment of its pathway. Arrows are two-way because the pipeline did not curate directions.

1. pyridoxine 5'-phosphate synthase, EC 2.6.99.2
   H(+) + 2 H2O + pyridoxine 5'-phosphate(2-) + phosphate <-> 3-ammonio-2-oxopropyl phosphate(1-) + 1-deoxy-D-xylulose 5-phosphate(2-)  (intracellular)
   Genes: SULAZ_0054 or MetaCyc_GHRE_52_MONOMER

2. R07406, EC 1.1.1.262
   2 H(+) + (2S)-2-amino-3-oxo-4-(phosphonatooxy)butanoate <-> 3-ammonio-2-oxopropyl phosphate(1-) + CO(2)  (intracellular)

3. Pyridoxine 5-phosphate:oxygen oxidoreductase, EC 1.4.3.5
   dioxygen + pyridoxine 5'-phosphate(2-) <-> pyridoxal 5'-phosphate + hydrogen peroxide  (intracellular)

4. O-Phospho-4-hydroxy-L-threonine phospho-lyase (adding water), EC 4.2.3.1
   H2O + 4-(phosphonooxy)-L-threonine <-> 4-hydroxy-L-threonine + phosphate  (intracellular)
   Genes: SULAZ_0486 or SULAZ_1669

5. NAD-dependent threonine 4-phosphate dehydrogenase, EC 1.1.1.262
   2 H(+) + NADH(2-) + (2S)-2-amino-3-oxo-4-(phosphonatooxy)butanoate <-> 4-(phosphonooxy)-L-threonine + NAD(+)  (intracellular)
   Genes: SULAZ_1105 or MetaCyc_GHRE_1103_MONOMER

6. 4-phospho-D-erythronate:NAD+ 2-oxidoreductase, EC 1.1.1.290
   H(+) + NADH(2-) + (R)-3-hydroxy-2-oxo-4-(phosphonatoooxy)butanoate <-> 4-O-phosphonato-D-erythronate(3-) + NAD(+)  (intracellular)
   Genes: MetaCyc_GHRE_1701_MONOMER

7. D-erythrose 4-phosphate:NAD+ oxidoreductase, EC 1.2.1.72
   H2O + D-erythrose 4-phosphate(2-) + NAD(+) <-> 2 H(+) + NADH(2-) + 4-O-phosphonato-D-erythronate(3-)  (intracellular)
   Genes: MetaCyc_GHRE_207_MONOMER

8. O-Phospho-4-hydroxy-L-threonine:2-oxoglutarate aminotransferase, EC 2.6.1.52
   2-oxoglutarate + 4-(phosphonooxy)-L-threonine <-> (R)-3-hydroxy-2-oxo-4-(phosphonatoooxy)butanoate + L-glutamate  (intracellular)

Genes: SULAZ_0486, SULAZ_1669, SULAZ_1105, MetaCyc_GHRE_1103_MONOMER, SULAZ_0054, MetaCyc_GHRE_52_MONOMER, MetaCyc_GHRE_1701_MONOMER, MetaCyc_GHRE_207_MONOMER